Arginine and proline metabolism - Neisseria meningitidis FAM18 (serogroup C)
KEGG pathway nmc00330
Organism: Neisseria meningitidis FAM18 (serogroup C) (Prokaryotes > Bacteria > Betaproteobacteria > Neisseria)
Projected from a reference pathway through KEGG orthologs, so not all of it need apply to this organism.
Class: Metabolism > Amino acid metabolism

Proline biosynthesis, glutamate => proline (module M00015, complete in this genome):
(1) L-Glutamate => L-Glutamyl 5-phosphate. ATP + L-Glutamate <=> ADP + L-Glutamyl 5-phosphate (R00239, EC 2.7.2.11). Catalysed by glutamate 5-kinase: proB (NMC1033).
(2) L-Glutamyl 5-phosphate => L-Glutamate 5-semialdehyde. L-Glutamate 5-semialdehyde + Orthophosphate + NADP+ <=> L-Glutamyl 5-phosphate + NADPH + H+ (R03313, EC 1.2.1.41). Catalysed by glutamate-5-semialdehyde dehydrogenase: proA (NMC1032).
(3) L-Glutamate 5-semialdehyde <=> (S)-1-Pyrroline-5-carboxylate. L-Glutamate 5-semialdehyde <=> (S)-1-Pyrroline-5-carboxylate + H2O (R03314). Non-enzymatic.
(4) (S)-1-Pyrroline-5-carboxylate <=> L-Proline. L-Proline + NADP+ <=> (S)-1-Pyrroline-5-carboxylate + NADPH + H+ (R01251, EC 1.5.1.2). Catalysed by pyrroline-5-carboxylate reductase: proC (NMC0039).

Proline degradation, proline => glutamate (module M00970, complete in this genome):
(1) L-Proline => (S)-1-Pyrroline-5-carboxylate. L-Proline + Quinone <=> (S)-1-Pyrroline-5-carboxylate + Hydroquinone (R01253, EC 1.5.5.2). Catalysed by RHH-type transcriptional regulator, proline utilization regulon repressor / proline dehydrogenase / delta 1-pyrroline-5-carboxylate dehydrogenase: putA (NMC1766).
(2) (S)-1-Pyrroline-5-carboxylate <=> L-Glutamate 5-semialdehyde. L-Glutamate 5-semialdehyde <=> (S)-1-Pyrroline-5-carboxylate + H2O (R03314). Non-enzymatic.
(3) L-Glutamate 5-semialdehyde => L-Glutamate. L-Glutamate 5-semialdehyde + NADP+ + H2O <=> L-Glutamate + NADPH + H+ (R13148, EC 1.2.1.88). Catalysed by RHH-type transcriptional regulator, proline utilization regulon repressor / proline dehydrogenase / delta 1-pyrroline-5-carboxylate dehydrogenase: putA.

Polyamine biosynthesis, arginine => agmatine => putrescine => spermidine (module M00133, partly present):
(1) L-Arginine => Agmatine. L-Arginine <=> Agmatine + CO2 (R00566, EC 4.1.1.19). Catalysed by arginine decarboxylase: speA (NMC1682).
(2) Agmatine => Putrescine. Agmatine + H2O <=> Putrescine + Urea (R01157, EC 3.5.3.11). Catalysed by agmatinase: speB (NMC1680).
(3) New starting compound: S-Adenosyl-L-methionine => S-Adenosylmethioninamine. Reaction R00178. No gene is listed for this step.
(4) S-Adenosylmethioninamine + Putrescine => Spermidine. S-Adenosylmethioninamine + Putrescine <=> 5'-Methylthioadenosine + Spermidine (R01920, EC 2.5.1.16). Catalysed by spermidine synthase: NMC0810.

Further reactions:
  gamma-L-Glutamylputrescine => gamma-Glutamyl-gamma-aminobutyraldehyde. gamma-L-Glutamylputrescine + H2O + Oxygen <=> gamma-Glutamyl-gamma-aminobutyraldehyde + Ammonia + Hydrogen peroxide (R07415, EC 1.4.3.-). Catalysed by gamma-glutamylputrescine oxidase: NMC0556.
  (S)-1-Pyrroline-5-carboxylate <=> L-Proline. L-Proline + NAD+ <=> (S)-1-Pyrroline-5-carboxylate + NADH + H+ (R01248, EC 1.5.1.2). Catalysed by pyrroline-5-carboxylate reductase: proC.
  L-Glutamate 5-semialdehyde => L-Glutamate. L-Glutamate 5-semialdehyde + NAD+ + H2O <=> L-Glutamate + NADH + H+ (R00245, EC 1.2.1.88). Catalysed by RHH-type transcriptional regulator, proline utilization regulon repressor / proline dehydrogenase / delta 1-pyrroline-5-carboxylate dehydrogenase: putA.
  (S)-1-Pyrroline-5-carboxylate => L-Glutamate. (S)-1-Pyrroline-5-carboxylate + NAD+ + 2 H2O <=> L-Glutamate + NADH + H+ (R00707, EC 1.2.1.88). Catalysed by RHH-type transcriptional regulator, proline utilization regulon repressor / proline dehydrogenase / delta 1-pyrroline-5-carboxylate dehydrogenase: putA.
  L-1-Pyrroline-3-hydroxy-5-carboxylate => Hydroxyproline. Hydroxyproline + NAD+ <=> L-1-Pyrroline-3-hydroxy-5-carboxylate + NADH + H+ (R03291, EC 1.5.1.2). Catalysed by pyrroline-5-carboxylate reductase: proC.
  L-1-Pyrroline-3-hydroxy-5-carboxylate => Hydroxyproline. Hydroxyproline + NADP+ <=> L-1-Pyrroline-3-hydroxy-5-carboxylate + NADPH + H+ (R03293, EC 1.5.1.2). Catalysed by pyrroline-5-carboxylate reductase: proC.
  L-4-Hydroxyglutamate semialdehyde => L-erythro-4-Hydroxyglutamate. L-erythro-4-Hydroxyglutamate + NADH + H+ <=> L-4-Hydroxyglutamate semialdehyde + NAD+ + H2O (R05051, EC 1.2.1.88). Catalysed by RHH-type transcriptional regulator, proline utilization regulon repressor / proline dehydrogenase / delta 1-pyrroline-5-carboxylate dehydrogenase: putA.
  L-erythro-4-Hydroxyglutamate => (4R)-4-Hydroxy-2-oxoglutarate. L-erythro-4-Hydroxyglutamate + 2-Oxoglutarate <=> (4R)-4-Hydroxy-2-oxoglutarate + L-Glutamate (R05052, EC 2.6.1.1). Catalysed by aspartate aminotransferase: aspC (NMC0479).
  L-1-Pyrroline-3-hydroxy-5-carboxylate => L-erythro-4-Hydroxyglutamate. L-1-Pyrroline-3-hydroxy-5-carboxylate + NAD+ + 2 H2O <=> L-erythro-4-Hydroxyglutamate + NADH + H+ (R04444, EC 1.2.1.88). Catalysed by RHH-type transcriptional regulator, proline utilization regulon repressor / proline dehydrogenase / delta 1-pyrroline-5-carboxylate dehydrogenase: putA.
  L-1-Pyrroline-3-hydroxy-5-carboxylate => L-erythro-4-Hydroxyglutamate. L-1-Pyrroline-3-hydroxy-5-carboxylate + NADP+ + 2 H2O <=> L-erythro-4-Hydroxyglutamate + NADPH + H+ (R04445, EC 1.2.1.88). Catalysed by RHH-type transcriptional regulator, proline utilization regulon repressor / proline dehydrogenase / delta 1-pyrroline-5-carboxylate dehydrogenase: putA.
  Peptide => L-Proline. Peptide + H2O <=> L-Proline + Peptide (R00135, EC 3.4.11.5). Catalysed by proline iminopeptidase: pip (NMC0905).

Modules complete in this genome:
  Proline biosynthesis, glutamate => proline (M00015)
  Proline degradation, proline => glutamate (M00970)
